# Cardiolipin Biosynthesis CL(20:4(5Z,8Z,11Z,14Z)/18:2(9Z,12Z)/22:5(4Z,7Z,10Z,13Z,16Z)/16:1(9Z)) (SMP0243009)

Organism: Homo sapiens
Category: Metabolite Pathway / Metabolic

## Summary
Cardiolipin (CL) is an important component of the inner mitochondrial membrane where it constitutes about 20% of the total lipid composition. It is essential for the optimal function of numerous enzymes that are involved in mitochondrial energy metabolism (Wikipedia). Cardiolipin biosynthesis occurs mainly in the mitochondria, but there also exists an alternative synthesis route for CDP-diacylglycerol that takes place in the endoplasmic reticulum. This second route may supplement this pathway. All membrane-localized enzymes are coloured dark green in the image. First, dihydroxyacetone phosphate (or glycerone phosphate) from glycolysis is used by the cytosolic enzyme glycerol-3-phosphate dehydrogenase [NAD(+)] to synthesize sn-glycerol 3-phosphate. Second, the mitochondrial outer membrane enzyme glycerol-3-phosphate acyltransferase esterifies an acyl-group to the sn-1 position of sn-glycerol 3-phosphate to form 1-acyl-sn-glycerol 3-phosphate (lysophosphatidic acid or LPA). Third, the enzyme 1-acyl-sn-glycerol-3-phosphate acyltransferase converts LPA into phosphatidic acid (PA or 1,2-diacyl-sn-glycerol 3-phosphate) by esterifying an acyl-group to the sn-2 position of the glycerol backbone. PA is then transferred to the inner mitochondrial membrane to continue cardiolipin synthesis. Fourth, magnesium-dependent phosphatidate cytidylyltransferase catalyzes the conversion of PA into CDP-diacylglycerol. Fifth, CDP-diacylglycerol--glycerol-3-phosphate 3-phosphatidyltransferase synthesizes phosphatidylglycerophosphate (PGP). Sixth, phosphatidylglycerophosphatase and protein-tyrosine phosphatase dephosphorylates PGP to form phosphatidylglycerol (PG). Last, cardiolipin synthase catalyzes the synthesis of cardiolipin by transferring a phosphatidyl group from a second CDP-diacylglycerol to PG. It requires a divalent metal cation cofactor.

## Reactions among these elements
1. Dihydroxyacetone phosphate + NADH => Glycerol 3-phosphate + NAD; catalyst: Glycerol-3-phosphate dehydrogenase [NAD(+)], cytoplasmic (GPD1)
2. Arachidonyl-CoA + Glycerol 3-phosphate => Coenzyme A + LysoPA(20:4(5Z,8Z,11Z,14Z)/0:0); catalyst: Glycerol-3-phosphate acyltransferase (GPAM)
3. LysoPA(20:4(5Z,8Z,11Z,14Z)/0:0) + Linoleoyl-CoA => PA(20:4(5Z,8Z,11Z,14Z)/18:2(9Z,12Z)) + Coenzyme A; catalyst: 1-Acyl-sn-glycerol-3-phosphate acyltransferase epsilon (AGPAT5)
4. Cytidine triphosphate + PA(20:4(5Z,8Z,11Z,14Z)/18:2(9Z,12Z)) => Pyrophosphate + CDP-DG(20:4(5Z,8Z,11Z,14Z)/18:2(9Z,12Z)); catalyst: Phosphatidate cytidylyltransferase 2 (CDS2)
5. CDP-DG(20:4(5Z,8Z,11Z,14Z)/18:2(9Z,12Z)) + Glycerol 3-phosphate => PGP(20:4(5Z,8Z,11Z,14Z)/18:2(9Z,12Z)) + Cytidine monophosphate; catalyst: CDP-diacylglycerol--glycerol-3-phosphate 3-phosphatidyltransferase, mitochondrial (PGS1)

## Proteins
Glycerol-3-phosphate dehydrogenase [NAD(+)], cytoplasmic (GPD1, P21695); 1-Acyl-sn-glycerol-3-phosphate acyltransferase epsilon (AGPAT5, Q9NUQ2); Phosphatidate cytidylyltransferase 2 (CDS2, O95674); CDP-diacylglycerol--glycerol-3-phosphate 3-phosphatidyltransferase, mitochondrial (PGS1, Q32NB8); Phosphatidylglycerophosphatase and protein-tyrosine phosphatase 1 (PTPMT1, Q8WUK0); Cardiolipin synthase (CRLS1, Q9UJA2); Glycerol-3-phosphate acyltransferase

## Genes in the diagram
GPAM

## Metabolites
Arachidonyl-CoA; CDP-DG(20:4(5Z,8Z,11Z,14Z)/18:2(9Z,12Z)); CDP-DG(22:5(4Z,7Z,10Z,13Z,16Z)/16:1(9Z)); Coenzyme A; Cytidine monophosphate; Cytidine triphosphate; Dihydroxyacetone phosphate; Glycerol 3-phosphate; Hydrogen Ion; Linoleoyl-CoA; LysoPA(20:4(5Z,8Z,11Z,14Z)/0:0); NAD; NADH; PA(20:4(5Z,8Z,11Z,14Z)/18:2(9Z,12Z)); PG(16:0/16:0); PGP(20:4(5Z,8Z,11Z,14Z)/18:2(9Z,12Z)); Phosphate; Pyrophosphate; Water

## References
PMID 16678169, PMID 21173190, PMID 22409430, PMID 18238778, PMID 16460752, PMID 24549054, PMID 7772607, PMID 14702039, PMID 17974005